lane122s000601_bin.7.o (franciscozorrilla/soil_auxo): Fatty Acid Metabolism
Organism: an organism or community that the file does not name
3 reactions.
The model file names no subsystems; reactions are grouped by the subsystem or pathway that their identifiers have in BiGG, VMH, KEGG or MetaCyc, so a group may be only a fragment of its pathway.

reaction | equation | compartment | EC | gene rule | PMID
Fatty acid  CoA ligase  pentanoate | ATP + Coenzyme A + Pentanoate => AMP + Diphosphate + Pentanoyl-CoA | cytosol | - | - | -
Fatty acid synthase  n C100 | 3 H+ + Malonyl CoA + 2 Nicotinamide adenine dinucleotide phosphate - reduced + Octanoate (n-C8:0) => CO2 + Coenzyme A + Decanoate (n-C10:0) + H2O + 2 Nicotinamide adenine dinucleotide phosphate | cytosol | 2.3.1.85 | - | -
Fatty acid synthase  n C120 | Decanoate (n-C10:0) + 3 H+ + Malonyl CoA + 2 Nicotinamide adenine dinucleotide phosphate - reduced => CO2 + Coenzyme A + Dodecanoate (n-C12:0) + H2O + 2 Nicotinamide adenine dinucleotide phosphate | cytosol | 2.3.1.85 | - | -